KBase model GCF_001189495.1: Citrate cycle (TCA cycle)
Organism: Eubacterium sulci ATCC 35585
4 reactions and 4 genes.
The model file names no subsystems; reactions are grouped by the subsystem or pathway that their identifiers have in BiGG, VMH, KEGG or MetaCyc, so a group may be only a fragment of its pathway.

1. Isocitrate:NAD+ oxidoreductase (decarboxylating), EC 1.1.1.286, 1.1.1.41
   NAD + Isocitrate → NADH + CO2 + 2-Oxoglutarate  (cytosol)
   Genes: ADJ67_RS03945
   KEGG R00709

2. (S)-malate hydro-lyase (fumarate-forming), EC 4.2.1.2
   L-Malate ⇌ H2O + Fumarate  (cytosol)
   Genes: ADJ67_RS05920 and ADJ67_RS05915
   KEGG R01082

3. isocitrate hydro-lyase (cis-aconitate-forming), EC 4.2.1.3
   Isocitrate ⇌ H2O + cis-Aconitate  (cytosol)
   Genes: ADJ67_RS03940
   KEGG R01900

4. citrate hydro-lyase (cis-aconitate-forming), EC 4.2.1.3, 4.2.1.4
   Citrate ⇌ H2O + cis-Aconitate  (cytosol)
   Genes: ADJ67_RS03940
   KEGG R01325